SRR9206471.asm1 (Gibbons-Lab/2021_microbiome_course_data): Cofactor and Prosthetic Group Biosynthesis
Organism: an organism or community that the file does not name
127 reactions and 105 genes.
The model file names no subsystems; reactions are grouped by the subsystem or pathway that their identifiers have in BiGG, VMH, KEGG or MetaCyc, so a group may be only a fragment of its pathway.

1. 4-amino-4-deoxychorismate synthase, EC 2.6.1.85
   Chorismate + L-Glutamine → 4-amino-4-deoxychorismate + L-Glutamate  (cytosol)
   Genes: k141_153_59 or k141_153_60 or (k141_153_59 and k141_153_60)
   Rhea 11672, 11673; KEGG R01716; MetaNetX MNXR95440

2. 4-aminobenzoate synthase, EC 4.1.3.38
   4-amino-4-deoxychorismate → 4-Aminobenzoate + H+ + Pyruvate  (cytosol)
   Genes: k141_107_61 or k141_153_60
   Rhea 16201, 16202; KEGG R05553; MetaNetX MNXR95436

3. Dihydropteroate synthase, EC 2.5.1.15
   4-Aminobenzoate + 6-hydroxymethyl-dihydropterin pyrophosphate → Dihydropteroate + Diphosphate  (cytosol)
   Genes: k141_132_29
   Rhea 19949, 19950; KEGG R03067; MetaNetX MNXR140085

4. Dihydrofolate synthase, EC 6.3.2.12, 6.3.2.17
   ATP + Dihydropteroate + L-Glutamate → ADP + 7,8-Dihydrofolate + H+ + Phosphate  (cytosol)
   Genes: k141_110_25
   Rhea 23584, 23585; KEGG R02237; MetaNetX MNXR140043

5. Dihydrofolate reductase, EC 1.5.1.3
   7,8-Dihydrofolate + H+ + Nicotinamide adenine dinucleotide phosphate - reduced ⇌ Nicotinamide adenine dinucleotide phosphate + 5,6,7,8-Tetrahydrofolate  (cytosol)
   Genes: k141_121_27 or k141_27_102 or k141_27_103
   Rhea 15009, 15010; KEGG R00939; MetaNetX MNXR97401

6. 1-deoxy-D-xylulose 5-phosphate synthase, EC 2.2.1.7
   Glyceraldehyde 3-phosphate + H+ + Pyruvate → CO2 + 1-deoxy-D-xylulose 5-phosphate  (cytosol)
   Genes: k141_18_52 or k141_51_14
   Rhea 12605, 12606; KEGG R05636; MetaNetX MNXR97831

7. 1-deoxy-D-xylulose reductoisomerase, EC 1.1.1.267
   1-deoxy-D-xylulose 5-phosphate + H+ + Nicotinamide adenine dinucleotide phosphate - reduced → 2-C-methyl-D-erythritol 4-phosphate + Nicotinamide adenine dinucleotide phosphate  (cytosol)
   Genes: k141_27_64
   Rhea 13717, 13718; KEGG R05688; MetaNetX MNXR97830

8. 2-C-methyl-D-erythritol 4-phosphate cytidylyltransferase, EC 2.7.7.60
   2-C-methyl-D-erythritol 4-phosphate + CTP + H+ → 4-(cytidine 5'-diphospho)-2-C-methyl-D-erythritol + Diphosphate  (cytosol)
   Genes: k141_13_2 or k141_13_25
   Rhea 13429, 13430; KEGG R05633; MetaNetX MNXR96807

9. 4-(cytidine 5'-diphospho)-2-C-methyl-D-erythritol kinase, EC 2.7.1.148
   4-(cytidine 5'-diphospho)-2-C-methyl-D-erythritol + ATP → 2-phospho-4-(cytidine 5'-diphospho)-2-C-methyl-D-erythritol + ADP + H+  (cytosol)
   Genes: k141_102_37
   Rhea 18437, 18438; KEGG R05634; MetaNetX MNXR96558

10. 2-C-methyl-D-erythritol 2,4-cyclodiphosphate synthase, EC 4.6.1.12
   2-phospho-4-(cytidine 5'-diphospho)-2-C-methyl-D-erythritol → 2-C-methyl-D-erythritol 2,4-cyclodiphosphate + CMP  (cytosol)
   Genes: k141_13_25
   Rhea 23864, 23865; KEGG R05637; MetaNetX MNXR101424

11. 2C-methyl-D-erythritol 2,4 cyclodiphosphate dehydratase
   2-C-methyl-D-erythritol 2,4-cyclodiphosphate + Nicotinamide adenine dinucleotide - reduced → 1-hydroxy-2-methyl-2-(E)-butenyl 4-diphosphate + H2O + Nicotinamide adenine dinucleotide  (cytosol)
   Genes: k141_8_52
   MetaNetX MNXR101448

12. 1-hydroxy-2-methyl-2-(E)-butenyl 4-diphosphate reductase (dmpp), EC 1.17.1.2
   1-hydroxy-2-methyl-2-(E)-butenyl 4-diphosphate + H+ + Nicotinamide adenine dinucleotide - reduced → Dimethylallyl diphosphate + H2O + Nicotinamide adenine dinucleotide  (cytosol)
   Genes: k141_27_116 or k141_83_75
   MetaNetX MNXR97524

13. Dimethylallyltranstransferase, EC 2.5.1.1
   Dimethylallyl diphosphate + Isopentenyl diphosphate → Geranyl diphosphate + Diphosphate  (cytosol)
   Genes: k141_14_25 or k141_27_113
   Rhea 22408, 22409; KEGG R01658; MetaNetX MNXR97512

14. Geranyltranstransferase, EC 2.5.1.10
   Geranyl diphosphate + Isopentenyl diphosphate → Farnesyl diphosphate + Diphosphate  (cytosol)
   Genes: k141_14_25 or k141_27_113 or k141_32_36
   Rhea 19361, 19362; KEGG R02003; MetaNetX MNXR99634

15. Octaprenyl pyrophosphate synthase, EC 2.5.1.90
   Farnesyl diphosphate + 5 Isopentenyl diphosphate → All-trans-Octaprenyl diphosphate + 5 Diphosphate  (cytosol)
   Genes: k141_14_25
   Rhea 27798, 27799; KEGG R09248; MetaNetX MNXR102153

16. 1,4-dihydroxy-2-naphthoate octaprenyltransferase, EC 2.5.1.74
   1,4-Dihydroxy-2-naphthoate + H+ + All-trans-Octaprenyl diphosphate → 2-Demethylmenaquinol 8 + CO2 + Diphosphate  (cytosol)
   Genes: k141_27_74
   Rhea 30099, 30100; MetaNetX MNXR97408

17. S-adenosylmethione:2-demthylmenaquinole methyltransferase (menaquinone 8), EC 2.1.1.163
   2-Demethylmenaquinol 8 + S-Adenosyl-L-methionine → S-Adenosyl-L-homocysteine + H+ + Menaquinol 8  (cytosol)
   Genes: k141_105_15
   Rhea 30063, 30064; MetaNetX MNXR95819

18. Undecaprenyl diphosphate synthase, EC 2.5.1.31
   Farnesyl diphosphate + 8 Isopentenyl diphosphate + H+ → 8 Diphosphate + Undecaprenyl diphosphate  (cytosol)
   Genes: k141_32_36 or (k141_14_25 and k141_32_36)
   MetaNetX MNXR105043

19. 1-hydroxy-2-methyl-2-(E)-butenyl 4-diphosphate reductase (ipdp), EC 1.17.1.2
   1-hydroxy-2-methyl-2-(E)-butenyl 4-diphosphate + H+ + Nicotinamide adenine dinucleotide - reduced → H2O + Isopentenyl diphosphate + Nicotinamide adenine dinucleotide  (cytosol)
   Genes: k141_83_75
   MetaNetX MNXR100874

20. Pyridoxine 5'-phosphate synthase
   1-deoxy-D-xylulose 5-phosphate + Nicotinamide adenine dinucleotide + O-Phospho-4-hydroxy-L-threonine → CO2 + 2 H2O + H+ + Nicotinamide adenine dinucleotide - reduced + Pyridoxine 5'-phosphate + Phosphate  (cytosol)
   Genes: k141_44_7 or (k141_13_7 and k141_44_7)
   MetaNetX MNXR102439

21. Pyridoxine 5'-phosphate oxidase, EC 1.4.3.5
   O2 + Pyridoxine 5'-phosphate → Hydrogen peroxide + Pyridoxal 5'-phosphate  (cytosol)
   Genes: k141_133_7
   Rhea 15149, 15150; KEGG R00278; MetaNetX MNXR102438

22. D-alanine transaminase
   D-Alanine + Pyridoxal 5'-phosphate → Pyridoxamine 5'-phosphate + Pyruvate  (cytosol)
   Genes: k141_108_57
   Rhea 28562, 28563; KEGG R01147; MetaNetX MNXR95697

23. Hypothetical enyme, EC 3.1.3.74
   H2O + Pyridoxamine 5'-phosphate → Phosphate + Pyridoxamine  (cytosol)
   Rhea 25135, 25136; KEGG R02494; MetaNetX MNXR100763

24. Pyridoxamine kinase, EC 2.7.1.35
   ATP + Pyridoxamine → ADP + H+ + Pyridoxamine 5'-phosphate  (cytosol)
   Genes: k141_103_83
   Rhea 25104, 25105; KEGG R02493; MetaNetX MNXR103357

25. Pyridoxamine 5'-phosphate oxidase, EC 1.4.3.5
   H2O + O2 + Pyridoxamine 5'-phosphate → Hydrogen peroxide + Ammonium + Pyridoxal 5'-phosphate  (cytosol)
   Genes: k141_133_7
   Rhea 15817, 15818; KEGG R00277; MetaNetX MNXR103355

26. Alanine transaminase
   L-Alanine + Pyridoxal 5'-phosphate → Pyridoxamine 5'-phosphate + Pyruvate  (cytosol)
   Genes: k141_108_57
   Rhea 30023, 30024; MetaNetX MNXR95699

27. Pyridoxal 5-phosphate phosphatase, EC 3.1.3.74
   H2O + Pyridoxal 5'-phosphate → Phosphate + Pyridoxal  (cytosol)
   Genes: k141_41_8
   Rhea 20533, 20534; KEGG R00173; MetaNetX MNXR103368

28. Pyridoxine 5-phosphate phosphatase, EC 3.1.3.74
   H2O + Pyridoxine 5'-phosphate → Phosphate + Pyridoxine  (cytosol)
   Genes: k141_41_8
   Rhea 25112, 25113; KEGG R01911; MetaNetX MNXR102440

29. Pyridoxine kinase, EC 2.7.1.35
   ATP + Pyridoxine → ADP + H+ + Pyridoxine 5'-phosphate  (cytosol)
   Genes: k141_103_83
   Rhea 25108, 25109; KEGG R01909; MetaNetX MNXR103362

30. Pyridoxine 5'-phosphate oxidase (anaerboic
   Nicotinamide adenine dinucleotide + Pyridoxine 5'-phosphate → H+ + Nicotinamide adenine dinucleotide - reduced + Pyridoxal 5'-phosphate  (cytosol)
   MetaNetX MNXR102437

31. Thiazole phosphate synthesis
   ATP + L-Cysteine + 1-deoxy-D-xylulose 5-phosphate + L-Tyrosine → 4-Hydroxy-benzyl alcohol + 4-Methyl-5-(2-phosphoethyl)-thiazole + L-Alanine + AMP + CO2 + H2O + H+ + Diphosphate  (cytosol)
   Genes: k141_125_2 or k141_125_5 or k141_128_30 or k141_37_141 or (k141_125_2 and k141_37_141) or (k141_125_5 and k141_37_141) or (k141_125_2 and k141_125_3 and k141_125_5) or (k141_125_2 and k141_125_3 and k141_125_5 and k141_125_7) or (k141_125_2 and k141_125_3 and k141_125_5 and k141_13_3)
   MetaNetX MNXR104858

32. Thiamine-phosphate diphosphorylase, EC 2.5.1.3
   2-Methyl-4-amino-5-hydroxymethylpyrimidine diphosphate + 4-Methyl-5-(2-phosphoethyl)-thiazole + H+ → Diphosphate + Thiamin monophosphate  (cytosol)
   Genes: k141_125_6 or k141_52_2
   Rhea 22328, 22329; KEGG R03223; MetaNetX MNXR104908

33. Thiamine-phosphate kinase, EC 2.7.4.16
   ATP + Thiamin monophosphate → ADP + Thiamine diphosphate  (cytosol)
   Genes: k141_27_7
   Rhea 15913, 15914; KEGG R00617; MetaNetX MNXR104907

34. 2-oxoglutarate decarboxylase, EC 4.1.1.71
   2-Oxoglutarate + H+ + Thiamine diphosphate → CO2 + Succinate semialdehyde-thiamin diphosphate anion  (cytosol)
   Genes: k141_41_10
   MetaNetX MNXR102244

35. 2-succinyl-6-hydroxy-2,4-cyclohexadiene 1-carboxylate synthase
   Isochorismate + Succinate semialdehyde-thiamin diphosphate anion → 2-Succinyl-6-hydroxy-2,4-cyclohexadiene-1-carboxylate + Pyruvate + Thiamine diphosphate  (cytosol)
   Genes: k141_41_10
   MetaNetX MNXR134497

36. O-succinylbenzoate-CoA synthase, EC 4.2.1.113
   2-Succinyl-6-hydroxy-2,4-cyclohexadiene-1-carboxylate → H2O + O-Succinylbenzoate  (cytosol)
   Rhea 10196, 10197; KEGG R04031; MetaNetX MNXR108605

37. O-succinylbenzoate-CoA ligase, EC 6.2.1.26
   ATP + Coenzyme A + O-Succinylbenzoate → AMP + Diphosphate + O-Succinylbenzoyl-CoA  (cytosol)
   Genes: k141_77_3
   Rhea 17009, 17010; KEGG R04030; MetaNetX MNXR104612

38. 1,4-dihydroxy-2-napthoyl-CoA synthase
   H+ + O-Succinylbenzoyl-CoA → 1,4-dihydroxy-2-napthoyl-CoA + H2O  (cytosol)
   Genes: k141_41_11
   MetaNetX MNXR97412

39. 1,4-dihydroxy-2-napthoyl-CoA thioesterase
   1,4-dihydroxy-2-napthoyl-CoA + H2O → Coenzyme A + 1,4-Dihydroxy-2-naphthoate + H+  (cytosol)
   Genes: k141_41_8
   MetaNetX MNXR97413

40. Naphthoate synthase, EC 4.1.3.36
   O-Succinylbenzoyl-CoA → Coenzyme A + 1,4-Dihydroxy-2-naphthoate  (cytosol)
   Genes: k141_41_11
   Rhea 15525, 15526; KEGG R04150; MetaNetX MNXR102012

41. Thiamin pyrophosphatase, EC 3.6.1.-, 3.6.1.15
   H2O + Thiamine diphosphate → H+ + Phosphate + Thiamin monophosphate  (cytosol)
   Genes: k141_5_3
   Rhea 27998, 27999; KEGG R00615; MetaNetX MNXR104756

42. 8-amino-7-oxononanoate synthase, EC 2.3.1.47
   L-Alanine + H+ + Pimeloyl-CoA ⇌ 8-Amino-7-oxononanoate + CO2 + Coenzyme A  (cytosol)
   Genes: k141_110_40 or k141_51_41 or k141_98_18
   Rhea 20712, 20713; KEGG R03210; MetaNetX MNXR95854

43. Adenosylmethionine-8-amino-7-oxononanoate transaminase, EC 2.6.1.62
   8-Amino-7-oxononanoate + S-Adenosyl-L-methionine ⇌ S-Adenosyl-4-methylthio-2-oxobutanoate + 7,8-Diaminononanoate  (cytosol)
   Genes: k141_51_40
   Rhea 16861, 16862; KEGG R03231; MetaNetX MNXR95806

44. Dethiobiotin synthase, EC 6.3.3.3
   ATP + CO2 + 7,8-Diaminononanoate → ADP + Dethiobiotin + 3 H+ + Phosphate  (cytosol)
   Genes: k141_51_44
   Rhea 15805, 15806; KEGG R03182; MetaNetX MNXR97180

45. Biotin synthase (ala-L producing)
   L-Cysteine + Dethiobiotin ⇌ L-Alanine + Biotin + 2 H+  (cytosol)
   Genes: k141_51_40
   MetaNetX MNXR96341

46. Biotin synthase, EC 2.8.1.6
   Dethiobiotin + 2 Sulfur ⇌ Biotin + Hydrogen sulfide  (cytosol)
   Genes: k141_128_31 or k141_51_40
   MetaNetX MNXR138148

47. Biotin synthase, EC 2.8.1.6
   S-Adenosyl-L-methionine + Dethiobiotin + Sulfur → Biotin + 5'-Deoxyadenosine + H+ + L-Methionine  (cytosol)
   Genes: k141_51_40
   MetaNetX MNXR138149

48. 5'-deoxyadenosine nuclosidase
   5'-Deoxyadenosine + H2O → 5'-deoxyribose + Adenine  (cytosol)
   Rhea 29859, 29860; MetaNetX MNXR95069

49. DTBTST
   2 S-Adenosyl-L-methionine + Dethiobiotin + Sulfur → Biotin + 2 5'-Deoxyadenosine + 2 L-Methionine  (cytosol)
   Genes: k141_51_40

50. Glutamyl-tRNA synthetase, EC 6.1.1.17, 6.1.1.24
   ATP + L-Glutamate + TRNA (Glu) → AMP + L-Glutamyl-tRNA(Glu) + Diphosphate  (cytosol)
   Genes: k141_110_16 or k141_77_23
   KEGG R05578; MetaNetX MNXR100295

51. Glutamyl-tRNA reductase, EC 1.2.1.70
   L-Glutamyl-tRNA(Glu) + H+ + Nicotinamide adenine dinucleotide phosphate - reduced → L-Glutamate 1-semialdehyde + Nicotinamide adenine dinucleotide phosphate + TRNA (Glu)  (cytosol)
   KEGG R04109; MetaNetX MNXR100294

52. Glutamate-1-semialdehyde aminotransferase, EC 5.4.3.8
   L-Glutamate 1-semialdehyde ⇌ 5-Amino-4-oxopentanoate  (cytosol)
   Rhea 14265, 14266; KEGG R02272; MetaNetX MNXR99850

53. Porphobilinogen synthase, EC 4.2.1.24
   2 5-Amino-4-oxopentanoate → 2 H2O + H+ + Porphobilinogen  (cytosol)
   Rhea 24064, 24065; KEGG R00036; MetaNetX MNXR103095

54. Hydroxymethylbilane synthase, EC 2.5.1.61, 4.3.1.8
   H2O + 4 Porphobilinogen → Hydroxymethylbilane + 4 Ammonium  (cytosol)
   Rhea 13185, 13186; KEGG R00084; MetaNetX MNXR100658

55. Uroporphyrinogen-III synthase, EC 4.2.1.75
   Hydroxymethylbilane → H2O + Uroporphyrinogen III  (cytosol)
   Rhea 18965, 18966; KEGG R03165; MetaNetX MNXR105139

56. Uroporphyrinogen methyltransferase, EC 2.1.1.107
   2 S-Adenosyl-L-methionine + Uroporphyrinogen III → 2 S-Adenosyl-L-homocysteine + Dihydrosirohydrochlorin + H+  (cytosol)
   Genes: k141_63_7
   Rhea 32459, 32460; KEGG R03194; MetaNetX MNXR105137

57. Sirohydrochlorin dehydrogenase (NAD), EC 1.3.1.76
   Dihydrosirohydrochlorin + Nicotinamide adenine dinucleotide → H+ + Nicotinamide adenine dinucleotide - reduced + Sirohydrochlorin  (cytosol)
   Genes: k141_63_7
   Rhea 15613, 15614; KEGG R03947; MetaNetX MNXR104373

58. Sirohydrochlorin ferrochelatase, EC 4.99.1.4
   Fe2+ + Sirohydrochlorin → 3 H+ + Siroheme  (cytosol)
   Genes: k141_63_7
   Rhea 24360, 24361; KEGG R02864; MetaNetX MNXR104375

59. Uroporphyrinogen decarboxylase (uroporphyrinogen III), EC 4.1.1.37
   4 H+ + Uroporphyrinogen III → 4 CO2 + Coproporphyrinogen III  (cytosol)
   Rhea 19865, 19866; KEGG R03197; MetaNetX MNXR105140

60. Coproporphyrinogen oxidase (O2 required), EC 1.3.3.3
   Coproporphyrinogen III + 2 H+ + O2 → 2 CO2 + 2 H2O + Protoporphyrinogen IX  (cytosol)
   Genes: k141_27_212
   Rhea 18257, 18258; KEGG R03220; MetaNetX MNXR96880

61. Protoporphyrinogen oxidase (aerobic), EC 1.3.3.4
   1.5 O2 + Protoporphyrinogen IX → 3 H2O + Protoporphyrin  (cytosol)
   Genes: k141_32_39
   MetaNetX MNXR103128

62. Ferrochelatase, EC 4.99.1.1
   Fe2+ + Protoporphyrin → 2 H+ + Protoheme  (cytosol)
   Rhea 22584, 22585; KEGG R00310; MetaNetX MNXR99471

63. Oxygen Independent coproporphyrinogen-III oxidase, EC 1.3.98.3, 1.3.99.22
   2 S-Adenosyl-L-methionine + Coproporphyrinogen III → 2 CO2 + 2 5'-Deoxyadenosine + 2 L-Methionine + Protoporphyrinogen IX  (cytosol)
   Genes: k141_27_212 or k141_51_9
   Rhea 15425, 15426; KEGG R06895; MetaNetX MNXR96881

64. O-Phospho-4-hydroxy-L-threonine:2-oxoglutarate aminotransferase, EC 2.6.1.52
   L-Glutamate + 2-Oxo-3-hydroxy-4-phosphobutanoate ⇌ 2-Oxoglutarate + O-Phospho-4-hydroxy-L-threonine  (cytosol)
   Genes: k141_132_15 or k141_149_48
   Rhea 16573, 16574; KEGG R05085; MetaNetX MNXR102169

65. 2-succinyl-5-enolpyruvyl-6-hydroxy-3-cyclohexene-1-carboxylate synthase, EC 2.2.1.9
   2-Oxoglutarate + H+ + Isochorismate → 2-succinyl-5-enolpyruvyl-6-hydroxy-3-cyclohexene-1-carboxylate + CO2  (cytosol)
   Genes: k141_41_10
   Rhea 25593, 25594; KEGG R08165; MetaNetX MNXR104329

66. 2-succinyl-6-hydroxy-2,4-cyclohexadiene 1-carboxylate synthase, EC 4.2.99.20
   2-succinyl-5-enolpyruvyl-6-hydroxy-3-cyclohexene-1-carboxylate → 2-Succinyl-6-hydroxy-2,4-cyclohexadiene-1-carboxylate + Pyruvate  (cytosol)
   Genes: k141_41_10
   Rhea 25597, 25598; KEGG R08166; MetaNetX MNXR111742

67. 4-Hydroxy-L-threonine synthase, EC 4.2.3.1
   H2O + O-Phospho-4-hydroxy-L-threonine → 4-Hydroxy-L-threonine + Phosphate  (cytosol)
   Genes: k141_28_10
   Rhea 30659, 30660; KEGG R05086; MetaNetX MNXR95024

68. 4-Hydroxy-L-threonine kinase, EC 2.7.1
   4-Hydroxy-L-threonine + ATP → ADP + H+ + O-Phospho-4-hydroxy-L-threonine  (cytosol)
   Rhea 28787, 28788; MetaNetX MNXR95023

69. 4-amino-2-methyl-5-phosphomethylpyrimidine synthetase
   5-amino-1-(5-phospho-D-ribosyl)imidazole + H2O + Nicotinamide adenine dinucleotide → 4-Amino-2-methyl-5-phosphomethylpyrimidine + 2 Formate + 3 H+ + Nicotinamide adenine dinucleotide - reduced  (cytosol)
   Genes: k141_125_4
   MetaNetX MNXR142626

70. Phosphomethylpyrimidine kinase, EC 2.7.4.7
   4-Amino-2-methyl-5-phosphomethylpyrimidine + ATP → 2-Methyl-4-amino-5-hydroxymethylpyrimidine diphosphate + ADP  (cytosol)
   Genes: k141_103_83 or k141_52_2
   MetaNetX MNXR143305

71. Aspartate 1-decarboxylase, EC 4.1.1.11, 4.1.1.15
   L-Aspartate + H+ → Beta-Alanine + CO2  (cytosol)
   Genes: k141_83_29 or k141_8_11
   Rhea 19497, 19498; KEGG R00489; MetaNetX MNXR96077

72. Pantothenate synthase, EC 6.3.2.1
   Beta-Alanine + ATP + (R)-Pantoate → AMP + H+ + (R)-Pantothenate + Diphosphate  (cytosol)
   Genes: k141_83_28
   Rhea 10912, 10913; KEGG R02473; MetaNetX MNXR102345

73. L-aspartate oxidase
   L-Aspartate + Ubiquinone-8 → H+ + Iminoaspartate + Ubiquinol-8  (cytosol)
   Genes: k141_72_27
   Rhea 28683, 28684; MetaNetX MNXR96091

74. Quinolinate synthase, EC 2.5.1.72
   Dihydroxyacetone phosphate + Iminoaspartate → 2 H2O + Phosphate + Quinolinate  (cytosol)
   Genes: k141_72_51
   Rhea 25888, 25889; KEGG R04292; MetaNetX MNXR103400

75. Nicotinate-nucleotide diphosphorylase (carboxylating), EC 2.4.2.19
   2 H+ + 5-Phospho-alpha-D-ribose 1-diphosphate + Quinolinate → CO2 + Nicotinate D-ribonucleotide + Diphosphate  (cytosol)
   Genes: k141_133_20
   Rhea 12733, 12734; KEGG R03348; MetaNetX MNXR101980

76. L-aspartate oxidase
   L-Aspartate + Menaquinone 8 → H+ + Iminoaspartate + Menaquinol 8  (cytosol)
   Genes: k141_72_27
   Rhea 29191, 29192; MetaNetX MNXR96092

77. L-aspartate oxidase, EC 1.5.99
   L-Aspartate + Fumarate → H+ + Iminoaspartate + Succinate  (cytosol)
   Genes: k141_72_27
   Rhea 30043, 30044; MetaNetX MNXR96093

78. L-aspartate oxidase, EC 1.4.3.16
   L-Aspartate + O2 → Hydrogen peroxide + H+ + Iminoaspartate  (cytosol)
   Genes: k141_72_27
   Rhea 25876, 25877; KEGG R00481; MetaNetX MNXR96094

79. 6-carboxyhexanoate-CoA ligase, EC 6.2.1.14
   ATP + Coenzyme A + Pimelate → AMP + Pimeloyl-CoA + Diphosphate  (cytosol)
   Rhea 14781, 14782; KEGG R03209; MetaNetX MNXR96667

80. 3,4-Dihydroxy-2-butanone-4-phosphate synthase, EC 4.1.99.12
   D-Ribulose 5-phosphate → 3,4-dihydroxy-2-butanone 4-phosphate + Formate  (cytosol)
   Genes: k141_28_24
   KEGG R07281; MetaNetX MNXR97178

81. Riboflavin synthase, EC 2.5.1.78, 2.5.1.9
   4-(1-D-Ribitylamino)-5-aminouracil + 3,4-dihydroxy-2-butanone 4-phosphate → 6,7-Dimethyl-8-(1-D-ribityl)lumazine + 2 H2O + Phosphate  (cytosol)
   Genes: k141_110_9 or k141_83_1 or (k141_110_9 and k141_83_1)
   KEGG R04457; MetaNetX MNXR97501

82. Riboflavin synthase, EC 2.5.1.9
   2 6,7-Dimethyl-8-(1-D-ribityl)lumazine → 4-(1-D-Ribitylamino)-5-aminouracil + Riboflavin C17H20N4O6  (cytosol)
   Genes: k141_110_9 or k141_83_1 or (k141_110_9 and k141_83_1)
   Rhea 20772, 20773; KEGG R00066; MetaNetX MNXR103430

83. Riboflavin kinase, EC 2.7.1.26
   ATP + Riboflavin C17H20N4O6 → ADP + FMN C17H19N4O9P + H+  (cytosol)
   Genes: k141_8_29
   Rhea 14357, 14358; KEGG R00549; MetaNetX MNXR103429

84. FMN adenylyltransferase, EC 2.7.7.2
   ATP + FMN C17H19N4O9P + H+ → Flavin adenine dinucleotide oxidized + Diphosphate  (cytosol)
   Genes: k141_8_29
   Rhea 17237, 17238; KEGG R00161; MetaNetX MNXR95501

85. FMN reductase, EC 1.5.1.-, 1.5.1.38, 1.5.1.39
   FMN C17H19N4O9P + H+ + Nicotinamide adenine dinucleotide phosphate - reduced → Reduced FMN + Nicotinamide adenine dinucleotide phosphate  (cytosol)
   Genes: k141_153_73 or k141_51_18
   Rhea 21624, 21625; KEGG R05706; MetaNetX MNXR99597

86. 2,3-dihydroxybenzoylserine hydrolase
   2,3-dihydroxybenzoylserine + H2O → 2,3-Dihydroxybenzoate + L-Serine  (cytosol)
   MetaNetX MNXR97370

87. 2,3-dihydro-2,3-dihydroxybenzoate dehydrogenase, EC 1.3.1.28
   2,3-Dihydro-2,3-dihydroxybenzoate + Nicotinamide adenine dinucleotide ⇌ 2,3-Dihydroxybenzoate + H+ + Nicotinamide adenine dinucleotide - reduced  (cytosol)
   Genes: k141_121_27
   Rhea 23824, 23825; KEGG R01505; MetaNetX MNXR97368

88. 1-Deoxy-D-xylulose kinase, EC 2.7.1
   ATP + 1-deoxy-D-xylulose → ADP + 1-deoxy-D-xylulose 5-phosphate + H+  (cytosol)
   Genes: k141_52_4
   Rhea 27990, 27991; MetaNetX MNXR97832

89. Erythrose 4-phosphate dehydrogenase, EC 1.2.1.72
   D-Erythrose 4-phosphate + H2O + Nicotinamide adenine dinucleotide ⇌ 4-Phospho-D-erythronate + 2 H+ + Nicotinamide adenine dinucleotide - reduced  (cytosol)
   Genes: k141_83_10
   Rhea 12056, 12057; KEGG R01825; MetaNetX MNXR97842

90. Erythronate 4-phosphate (4per) dehydrogenase, EC 1.1.1.290
   4-Phospho-D-erythronate + Nicotinamide adenine dinucleotide ⇌ H+ + Nicotinamide adenine dinucleotide - reduced + 2-Oxo-3-hydroxy-4-phosphobutanoate  (cytosol)
   Genes: k141_133_9 or k141_37_90
   Rhea 18829, 18830; KEGG R04210; MetaNetX MNXR102495

91. GDP diphosphokinase, EC 2.7.6.5
   ATP + GDP → AMP + H+ + Guanosine 3',5'-bis(diphosphate)  (cytosol)
   Genes: k141_145_12 or k141_86_5
   Rhea 28098, 28099; MetaNetX MNXR100088

92. Guanosine-3',5'-bis(diphosphate) 3'-diphosphatase, EC 3.1.7.2
   H2O + Guanosine 3',5'-bis(diphosphate) → GDP + Diphosphate  (cytosol)
   Genes: k141_145_12 or k141_9_4
   Rhea 14253, 14254; KEGG R00336; MetaNetX MNXR103109

93. Glutathione oxidoreductase, EC 1.8.1.7
   Oxidized glutathione + H+ + Nicotinamide adenine dinucleotide phosphate - reduced ⇌ 2 Reduced glutathione + Nicotinamide adenine dinucleotide phosphate  (cytosol)
   Genes: k141_133_40 or k141_77_28 or k141_8_75
   Rhea 11740, 11741; KEGG R00115; MetaNetX MNXR100098

94. Formaldehyde glutathione ligase (spontaneous), EC 4.4.1.22
   Formaldehyde + Reduced glutathione ⇌ Hydroxymethylglutathione  (cytosol)
   Genes: none (spontaneous)
   Rhea 22488, 22489; KEGG R06982; MetaNetX MNXR99239

95. Formaldehyde dehydrogenase, EC 1.1.1.284
   Hydroxymethylglutathione + Nicotinamide adenine dinucleotide ⇌ S-Formylglutathione + H+ + Nicotinamide adenine dinucleotide - reduced  (cytosol)
   Genes: k141_103_18 or k141_132_11
   Rhea 19985, 19986; KEGG R06983; MetaNetX MNXR99237

96. S-Formylglutathione hydralase, EC 3.1.2.12
   S-Formylglutathione + H2O → Formate + Reduced glutathione + H+  (cytosol)
   Genes: k141_155_103
   Rhea 14961, 14962; KEGG R00527; MetaNetX MNXR104357

97. Glutathione hydralase (periplasmic), EC 3.4.19.13
   Reduced glutathione + H2O → Cys Gly + L-Glutamate  (periplasm)
   Rhea 28807, 28808; KEGG R00494; MetaNetX MNXR100136

98. GTP cyclohydrolase I, EC 3.5.4.16
   GTP + H2O → 2-Amino-4-hydroxy-6-(erythro-1,2,3-trihydroxypropyl)dihydropteridine triphosphate + Formate + H+  (cytosol)
   Genes: k141_135_6
   Rhea 17473, 17474; KEGG R00424; MetaNetX MNXR100453

99. Dihydroneopterin triphosphate pyrophosphatase, EC 3.6.1.67
   2-Amino-4-hydroxy-6-(erythro-1,2,3-trihydroxypropyl)dihydropteridine triphosphate + H2O → Dihydroneopterin monophosphate + H+ + Diphosphate  (cytosol)
   Genes: k141_128_21 or k141_41_4 or k141_78_136 or k141_7_59
   Rhea 25302, 25303; KEGG R04638; MetaNetX MNXR97680

100. Dihydroneopterin monophosphate dephosphorylase, EC 3.6.1.-
   Dihydroneopterin monophosphate + H2O → Dihydroneopterin + Phosphate  (cytosol)
   Genes: k141_128_21 or k141_41_4 or k141_7_59
   Rhea 25306, 25307; KEGG R04621; MetaNetX MNXR126238

101. Dihydroneopterin aldolase reversible, EC 4.1.2.25
   Dihydroneopterin ⇌ 6-hydroxymethyl dihydropterin + Glycolaldehyde  (cytosol)
   Genes: k141_27_197
   Rhea 10540, 10541; KEGG R03504; MetaNetX MNXR125603

102. 6-hydroxymethyl-dihydropterin pyrophosphokinase, EC 2.7.6.3
   6-hydroxymethyl dihydropterin + ATP → 6-hydroxymethyl-dihydropterin pyrophosphate + AMP + H+  (cytosol)
   Genes: k141_132_29 or k141_72_11
   Rhea 11412, 11413; KEGG R03503; MetaNetX MNXR100694

103. GTP cyclohydrolase II (25drapp), EC 3.5.4.25
   GTP + 3 H2O → 2,5-Diamino-6-(ribosylamino)-4-(3H)-pyrimidinone 5'-phosphate + Formate + 2 H+ + Diphosphate  (cytosol)
   Genes: k141_28_24
   Rhea 23704, 23705; KEGG R00425; MetaNetX MNXR100455

104. Diaminohydroxyphosphoribosylaminopryrimidine deaminase (25drapp), EC 3.5.4.26
   2,5-Diamino-6-(ribosylamino)-4-(3H)-pyrimidinone 5'-phosphate + H2O + H+ → 5-Amino-6-(5'-phosphoribosylamino)uracil + Ammonium  (cytosol)
   Genes: k141_32_38
   Rhea 21868, 21869; KEGG R03459; MetaNetX MNXR97435

105. 5-amino-6-(5-phosphoribosylamino)uracil reductase, EC 1.1.1.193
   5-Amino-6-(5'-phosphoribosylamino)uracil + H+ + Nicotinamide adenine dinucleotide phosphate - reduced → 5-Amino-6-(5'-phosphoribitylamino)uracil + Nicotinamide adenine dinucleotide phosphate  (cytosol)
   Genes: k141_32_38
   Rhea 17845, 17846; KEGG R03458; MetaNetX MNXR95898

106. Pyrimidine phosphatase, EC 3.1.3.-, 3.1.3.104
   5-Amino-6-(5'-phosphoribitylamino)uracil + H2O → 4-(1-D-Ribitylamino)-5-aminouracil + Phosphate  (cytosol)
   Genes: k141_18_27 or (k141_110_9 and k141_83_1)
   Rhea 25197, 25198; KEGG R07280; MetaNetX MNXR96145

107. GTP diphosphokinase, EC 2.7.6.5
   ATP + GTP → AMP + Guanosine 3'-diphosphate 5'-triphosphate + H+  (cytosol)
   Genes: k141_145_12 or k141_86_5
   Rhea 22088, 22089; KEGG R00429; MetaNetX MNXR100457

108. Guanosine 3'-diphosphate 5'-triphosphate 3'-diphosphatase, EC 3.1.7.2
   Guanosine 3'-diphosphate 5'-triphosphate + H2O → GTP + Diphosphate  (cytosol)
   Genes: k141_145_12 or k141_9_4
   Rhea 33055, 33056; MetaNetX MNXR100094

109. Hydroxyethylthiazole kinase, EC 2.7.1.50
   4-Methyl-5-(2-hydroxyethyl)-thiazole + ATP → 4-Methyl-5-(2-phosphoethyl)-thiazole + ADP + H+  (cytosol)
   Genes: k141_125_6 or k141_128_30 or k141_13_3
   Rhea 24212, 24213; KEGG R04448; MetaNetX MNXR100611

110. Hydroxymethylpyrimidine kinase (ATP), EC 2.7.1.49
   4-Amino-5-hydroxymethyl-2-methylpyrimidine + ATP → 4-Amino-2-methyl-5-phosphomethylpyrimidine + ADP + H+  (cytosol)
   Genes: k141_52_2
   MetaNetX MNXR143164

111. Isochorismate synthase, EC 5.4.4.2
   Chorismate ⇌ Isochorismate  (cytosol)
   Genes: k141_41_10 or k141_41_9
   Rhea 18985, 18986; KEGG R01717; MetaNetX MNXR100784

112. Isochorismatase, EC 3.3.2.1
   H2O + Isochorismate → 2,3-Dihydro-2,3-dihydroxybenzoate + Pyruvate  (cytosol)
   Rhea 11112, 11113; KEGG R03037; MetaNetX MNXR100785

113. 3-methyl-2-oxobutanoate hydroxymethyltransferase, EC 2.1.2.11
   3-Methyl-2-oxobutanoate + H2O + 5,10-Methylenetetrahydrofolate → 2-Dehydropantoate + 5,6,7,8-Tetrahydrofolate  (cytosol)
   Genes: k141_86_8
   Rhea 11824, 11825; KEGG R01226; MetaNetX MNXR101702

114. 2-dehydropantoate 2-reductase, EC 1.1.1.169
   2-Dehydropantoate + H+ + Nicotinamide adenine dinucleotide phosphate - reduced → Nicotinamide adenine dinucleotide phosphate + (R)-Pantoate  (cytosol)
   Genes: k141_27_125
   Rhea 16233, 16234; KEGG R02472; MetaNetX MNXR97779

115. NAD diphosphatase, EC 3.6.1.22, 3.6.1.9
   H2O + Nicotinamide adenine dinucleotide → AMP + 2 H+ + NMN  (cytosol)
   Genes: k141_133_37 or k141_98_39
   Rhea 11800, 11801; KEGG R00103; MetaNetX MNXR101861

116. Nicotinamide-nucleotide adenylyltransferase, EC 2.7.7.1, 2.7.7.18
   ATP + H+ + NMN → Nicotinamide adenine dinucleotide + Diphosphate  (cytosol)
   Genes: k141_27_72
   Rhea 21360, 21361; KEGG R00137; MetaNetX MNXR95841

117. Nicotinamide-nucleotide amidase, EC 3.5.1.42
   H2O + NMN → Ammonium + Nicotinate D-ribonucleotide  (cytosol)
   Genes: k141_66_3
   Rhea 12400, 12401; KEGG R02322; MetaNetX MNXR101969

118. NAD kinase, EC 2.7.1.23
   ATP + Nicotinamide adenine dinucleotide → ADP + H+ + Nicotinamide adenine dinucleotide phosphate  (cytosol)
   Genes: k141_13_8
   Rhea 18629, 18630; KEGG R00104; MetaNetX MNXR101882

119. NAD nucleosidase, EC 3.2.2.5, 3.2.2.6, 3.5.1.-
   H2O + Nicotinamide adenine dinucleotide → ADPribose + H+ + Nicotinamide  (cytosol)
   Rhea 16301, 16302; KEGG R00102; MetaNetX MNXR101888

120. NAD synthase (nh3), EC 6.3.1.5, 6.3.5.1
   ATP + Deamino-NAD+ + Ammonium → AMP + H+ + Nicotinamide adenine dinucleotide + Diphosphate  (cytosol)
   Genes: k141_155_56
   Rhea 21188, 21189; KEGG R00189; MetaNetX MNXR101897

121. Nicotinic acid mononucleotide pyrophosphorylase, EC 6.3.4.21
   ATP + H2O + Nicotinate + 5-Phospho-alpha-D-ribose 1-diphosphate → ADP + Nicotinate D-ribonucleotide + Phosphate + Diphosphate  (cytosol)
   Genes: k141_27_23
   Rhea 36163, 36164; KEGG R01724; MetaNetX MNXR101909

122. Phosphopantothenate-cysteine ligase, EC 6.3.2.5
   D-4'-Phosphopantothenate + CTP + L-Cysteine → N-((R)-4-Phosphopantothenoyl)-L-cysteine + CMP + H+ + Diphosphate  (cytosol)
   Genes: k141_110_31
   Rhea 19397, 19398; KEGG R04231; MetaNetX MNXR103119

123. Phosphopantothenoylcysteine decarboxylase, EC 4.1.1.36
   N-((R)-4-Phosphopantothenoyl)-L-cysteine + H+ → CO2 + Pantetheine 4'-phosphate  (cytosol)
   Genes: k141_110_31
   Rhea 16793, 16794; KEGG R03269; MetaNetX MNXR103098

124. Pantetheine-phosphate adenylyltransferase, EC 2.7.7.3
   ATP + H+ + Pantetheine 4'-phosphate → Dephospho-CoA + Diphosphate  (cytosol)
   Genes: k141_78_16
   Rhea 19801, 19802; KEGG R03035; MetaNetX MNXR95892

125. Dephospho-CoA kinase, EC 2.7.1.24
   ATP + Dephospho-CoA → ADP + Coenzyme A + H+  (cytosol)
   Genes: k141_129_2
   Rhea 18245, 18246; KEGG R00130; MetaNetX MNXR97762

126. Ribosylnicotinamide kinase, EC 2.7.1.22
   ATP + N Ribosylnicotinamide → ADP + H+ + NMN  (cytosol)
   Rhea 14017, 14018; KEGG R02324; MetaNetX MNXR104069

127. Tyrosine lyase, EC 4.1.99.19
   S-Adenosyl-L-methionine + Nicotinamide adenine dinucleotide phosphate - reduced + L-Tyrosine → P-Cresol + 5'-Deoxyadenosine + Dehydroglycine + H+ + L-Methionine + Nicotinamide adenine dinucleotide phosphate  (cytosol)
   Genes: k141_125_5
   Rhea 26361, 26362; MetaNetX MNXR104993

Genes: k141_28_10, k141_107_61, k141_153_60, k141_153_59, k141_108_57, k141_51_40, k141_105_15, k141_125_4, k141_110_40, k141_51_41, k141_98_18, k141_32_38, k141_83_29, k141_8_11, k141_72_27, k141_128_31, k141_102_37, k141_27_212, k141_51_9, k141_28_24, k141_51_44, k141_121_27, k141_27_102, k141_27_103, k141_110_25, k141_27_74, k141_41_11, k141_41_8, k141_27_197, k141_132_29, k141_14_25, k141_27_113, k141_27_116, k141_83_75, k141_128_21, k141_41_4, k141_7_59, k141_78_136, k141_129_2, k141_27_125, k141_27_64, k141_18_52, k141_51_14, k141_52_4, k141_83_10, k141_103_18, k141_132_11, k141_8_29, k141_153_73, k141_51_18, k141_145_12, k141_86_5, k141_9_4, k141_110_16, k141_77_23, k141_32_36, k141_133_40, k141_77_28, k141_8_75, k141_135_6, k141_125_6, k141_128_30, k141_13_3, k141_52_2, k141_72_11, k141_41_10, k141_41_9, k141_8_52, k141_13_25, k141_13_2, k141_86_8, k141_133_37, k141_98_39, k141_13_8, k141_155_56, k141_27_23, k141_27_72, k141_66_3, k141_133_20, k141_132_15, k141_149_48, k141_83_28, k141_133_7, k141_44_7, k141_13_7, k141_133_9, k141_37_90, k141_18_27, k141_110_9, k141_83_1, k141_103_83, k141_110_31, k141_32_39, k141_78_16, k141_72_51, k141_155_103, k141_63_7, k141_77_3, k141_5_3, k141_125_2, k141_125_5, k141_37_141, k141_125_3, k141_125_7, k141_27_7